One subsystem of Lactobacillus paracasei subsp. paracasei Lpp125 (Tjmoutinho/Lactobacillus), a genome-scale metabolic model of Lacticaseibacillus paracasei subsp. paracasei Lpp125: 3 reactions and 4 genes.
The model file names no subsystems; reactions are grouped by the subsystem or pathway that their identifiers have in BiGG, VMH, KEGG or MetaCyc, so a group may be only a fragment of its pathway.

reaction | equation | compartment | EC | gene rule | PMID
ATP:acetate phosphotransferase | ATP + Acetate <=> ADP + Acetylphosphate | cytosol | 2.7.2.1, 2.7.2.15 | 1256216_._3_._peg_._2712 or 1256216_._3_._peg_._872 | -
acetyl-CoA:phosphate acetyltransferase | Phosphate + Acetyl-CoA <=> CoA + Acetylphosphate | cytosol | 2.3.1.8 | 1256216_._3_._peg_._2913 | -
L-arginine:taurine amidinotransferase | L-Arginine + Taurine <=> Ornithine + Taurocyamine | cytosol | 2.1.4.1 | 1256216_._3_._peg_._685 | -

Genes: 1256216_._3_._peg_._2712, 1256216_._3_._peg_._872, 1256216_._3_._peg_._685, 1256216_._3_._peg_._2913

Subsystem: Taurine and hypotaurine metabolism